One subsystem of SRR9222218.asm1 (Gibbons-Lab/2021_microbiome_course_data), a genome-scale metabolic model of an organism or community that the file does not name: 5 reactions and 4 genes.
The model file names no subsystems; reactions are grouped by the subsystem or pathway that their identifiers have in BiGG, VMH, KEGG or MetaCyc, so a group may be only a fragment of its pathway.

1. Betaine-aldehyde dehydrogenase, EC 1.2.1.8
   Betaine aldehyde + H2O + NADP+ => Glycine betaine + 2 H+ + NADPH  (cytosol)
   Genes: k141_31_19
   Rhea 30067, 30068; KEGG R02566; MetaNetX MNXR96238

2. Glycine betaine demethylase
   Glycine betaine + H2O + O2 => N,N-Dimethylglycine + Formaldehyde + Hydrogen peroxide  (cytosol)
   Genes: k141_212_2

3. Dimethylglycine dehydrogenase
   N,N-Dimethylglycine + H2O + NAD+ <=> Formaldehyde + H+ + NADH + Sarcosine  (cytosol)

4. Sarcosine oxidase  tetrahydrofolate dependent
   O2 + Sarcosine + 5,6,7,8-Tetrahydrofolate => Glycine + Hydrogen peroxide + 5,10-Methylenetetrahydrofolate  (cytosol)
   Genes: k141_57_9

5. CHOLINE-SULFATASE-RXN, EC 3.1.6.6
   Choline sulfate + H2O => Choline + H+ + Sulfate  (cytosol)
   Genes: k141_128_2
   Rhea 20820, 20821; KEGG R01028; MetaNetX MNXR96704

Genes: k141_31_19, k141_128_2, k141_212_2, k141_57_9

Subsystem: Alternate Carbon and Nitrogen source, Amines and Polyamines Metabolism